Methane metabolism in an organism or community that the file does not name
Subsystem of Aliivibrio_sp_A10_bc56_testmultiplegenomes (TheMEMOLab/SalmonMicrobialGenomeAtlas_SMGA), a genome-scale metabolic model of an organism or community that the file does not name. It holds 3 reactions and 3 genes.

1. Coenzyme F420 hydrogenase (COF420H)
   Coenzyme F420 [cytosol] + Hydrogen [cytosol] + 2 H+ [cytosol] => Reduced coenzyme F420 [cytosol] + 2 H+ [extracellular space]
   Genes: Aliivibrio_sp._A10_bc56__testmultiplegenomes.RAST.CDS.2388

2. formaldehyde dehydrogenase (FALDH2), EC 1.1.1, 1.1.1.284
   hydroxymethylglutathione + NAD+ <=> S-formylglutathionate(1-) + H+ + NADH  (cytosol)
   Genes: Aliivibrio_sp._A10_bc56__testmultiplegenomes.RAST.CDS.1709 or Aliivibrio_sp._A10_bc56__testmultiplegenomes.RAST.CDS.1705

3. S-(hydroxymethyl)glutathione:NADP+ oxidoreductase (SHMGTyOX)
   S-(hydroxymethyl)glutathione(1-) + NADP+ <=> S-formylglutathionate(1-) + H+ + NADPH  (cytosol)
   Genes: Aliivibrio_sp._A10_bc56__testmultiplegenomes.RAST.CDS.1705 or Aliivibrio_sp._A10_bc56__testmultiplegenomes.RAST.CDS.1709